One subsystem of AGORA2 Acinetobacter baumannii AB 1766 8, a genome-scale metabolic model of Acinetobacter baumannii AB 1766 8, version 2.01: 8 reactions and 4 genes.

1. DUTP Diphosphatase, EC 3.6.1.-, 3.6.1.23, 3.6.1.9
   dUTP + H2O => dUMP + H+ + Diphosphate  (cytosol)
   Genes: B747_RS0102185
   Rhea 10251; KEGG R02100; MetaNetX MNXR97822

2. 5-Nucleotidase (dUMP), EC 3.1.3.5, 3.1.3.89
   dUMP + H2O => Deoxyuridine + phosphate  (cytosol)
   Genes: B747_RS0100320 or B747_RS0114285
   Rhea 29358; KEGG R02102; MetaNetX MNXR102028

3. 5-Nucleotidase (dCMP), EC 3.1.3.5, 3.1.3.89
   dCMP + H2O => Deoxycytidine + phosphate  (cytosol)
   Genes: B747_RS0100320
   Rhea 29366; KEGG R01664; MetaNetX MNXR102033

4. 5-Nucleotidase (CMP), EC 3.1.3.5, 3.1.3.91
   CMP + H2O => Cytidine + phosphate  (cytosol)
   Genes: B747_RS0100320
   Rhea 29370; KEGG R00511; MetaNetX MNXR102034

5. pyrimidine nucleoside phosphorylase cytosine, EC 2.4.2.2
   cytosine + alpha-D-Ribose 1-phosphate <=> Cytidine + phosphate  (cytosol)
   MetaNetX MNXR4547

6. 5-Nucleotidase (dTMP), EC 3.1.3.35, 3.1.3.5, 3.1.3.89
   dTMP + H2O => phosphate + Thymidine  (cytosol)
   Genes: B747_RS0100320
   Rhea 11083; KEGG R01569; MetaNetX MNXR102035

7. P1,P4-Bis(5-nucleosyl)-tetraphosphate nucleotidohydrolase, EC 3.6.1.17
   H2O + P1,P4-Bis(5-uridyl) tetraphosphate; UppppU <=> 2 H+ + UMP + UTP  (cytosol)
   Genes: B747_RS0108395
   MetaNetX MNXR73713

8. 5-Nucleotidase (UMP), EC 3.1.3.5
   H2O + UMP => phosphate + Uridine  (cytosol)
   Genes: B747_RS0100320
   Rhea 29362; KEGG R00963; MetaNetX MNXR102032

Genes: B747_RS0102185, B747_RS0100320, B747_RS0114285, B747_RS0108395

Subsystem: Pyrimidine catabolism